Cardiolipin Biosynthesis CL(8:0/16:0/16:0/i-16:0) (SMP0234386)

Organism: Homo sapiens
Category: Metabolite Pathway / Metabolic

Description
Cardiolipin (CL) is an important component of the inner mitochondrial membrane where it constitutes about 20% of the total lipid composition. It is essential for the optimal function of numerous enzymes that are involved in mitochondrial energy metabolism (Wikipedia). Cardiolipin biosynthesis occurs mainly in the mitochondria, but there also exists an alternative synthesis route for CDP-diacylglycerol that takes place in the endoplasmic reticulum. This second route may supplement this pathway. All membrane-localized enzymes are coloured dark green in the image. First, dihydroxyacetone phosphate (or glycerone phosphate) from glycolysis is used by the cytosolic enzyme glycerol-3-phosphate dehydrogenase [NAD(+)] to synthesize sn-glycerol 3-phosphate. Second, the mitochondrial outer membrane enzyme glycerol-3-phosphate acyltransferase esterifies an acyl-group to the sn-1 position of sn-glycerol 3-phosphate to form 1-acyl-sn-glycerol 3-phosphate (lysophosphatidic acid or LPA). Third, the enzyme 1-acyl-sn-glycerol-3-phosphate acyltransferase converts LPA into phosphatidic acid (PA or 1,2-diacyl-sn-glycerol 3-phosphate) by esterifying an acyl-group to the sn-2 position of the glycerol backbone. PA is then transferred to the inner mitochondrial membrane to continue cardiolipin synthesis. Fourth, magnesium-dependent phosphatidate cytidylyltransferase catalyzes the conversion of PA into CDP-diacylglycerol. Fifth, CDP-diacylglycerol--glycerol-3-phosphate 3-phosphatidyltransferase synthesizes phosphatidylglycerophosphate (PGP). Sixth, phosphatidylglycerophosphatase and protein-tyrosine phosphatase dephosphorylates PGP to form phosphatidylglycerol (PG). Last, cardiolipin synthase catalyzes the synthesis of cardiolipin by transferring a phosphatidyl group from a second CDP-diacylglycerol to PG. It requires a divalent metal cation cofactor.

Reactions among these elements
1. Dihydroxyacetone phosphate + NADH => Glycerol 3-phosphate + NAD; catalysed by Glycerol-3-phosphate dehydrogenase [NAD(+)], cytoplasmic (GPD1)
2. Octanoyl-CoA + Glycerol 3-phosphate => Coenzyme A + LysoPA(8:0/0:0); catalysed by Glycerol-3-phosphate acyltransferase (GPAM)

Proteins
Glycerol-3-phosphate dehydrogenase [NAD(+)], cytoplasmic (GPD1, P21695); 1-Acyl-sn-glycerol-3-phosphate acyltransferase epsilon (AGPAT5, Q9NUQ2); Phosphatidate cytidylyltransferase 2 (CDS2, O95674); CDP-diacylglycerol--glycerol-3-phosphate 3-phosphatidyltransferase, mitochondrial (PGS1, Q32NB8); Phosphatidylglycerophosphatase and protein-tyrosine phosphatase 1 (PTPMT1, Q8WUK0); Cardiolipin synthase (CRLS1, Q9UJA2); Glycerol-3-phosphate acyltransferase

Genes in the diagram
GPAM

Metabolites
Coenzyme A; Cytidine monophosphate; Cytidine triphosphate; Dihydroxyacetone phosphate; Glycerol 3-phosphate; Hydrogen Ion; LysoPA(8:0/0:0); NAD; NADH; Octanoyl-CoA; PA(8:0/16:0); PG(16:0/16:0); Phosphate; Pyrophosphate; Water

References
PMID 16678169, PMID 21173190, PMID 22409430, PMID 16460752, PMID 24549054, PMID 7772607, PMID 14702039, PMID 17974005